Cofactor and Prosthetic Group Biosynthesis in an organism or community that the file does not name
Subsystem of GCF_022132425.1 (pascalaldo/bigg_models_data), a genome-scale metabolic model of an organism or community that the file does not name. It holds 83 reactions and 78 genes.
The model file names no subsystems; reactions are grouped by the subsystem or pathway that their identifiers have in BiGG, VMH, KEGG or MetaCyc, so a group may be only a fragment of its pathway.

1. 4-amino-4-deoxychorismate synthase (ADCS), EC 2.6.1.85
   Chorismate + L-Glutamine → 4-amino-4-deoxychorismate + L-Glutamate  (cytosol)
   Genes: CLOINNGCF_022132425_12885
   Rhea 11672, 11673; KEGG R01716; MetaNetX MNXR95440

2. 4-aminobenzoate synthase (ADCL), EC 4.1.3.38
   4-amino-4-deoxychorismate → 4-Aminobenzoate + H+ + Pyruvate  (cytosol)
   Genes: CLOINNGCF_022132425_05395
   Rhea 16201, 16202; KEGG R05553; MetaNetX MNXR95436

3. 1-deoxy-D-xylulose 5-phosphate synthase (DXPS), EC 2.2.1.7
   Glyceraldehyde 3-phosphate + H+ + Pyruvate → CO2 + 1-deoxy-D-xylulose 5-phosphate  (cytosol)
   Genes: CLOINNGCF_022132425_01130
   Rhea 12605, 12606; KEGG R05636; MetaNetX MNXR97831

4. 1-deoxy-D-xylulose reductoisomerase (DXPRIi), EC 1.1.1.267
   1-deoxy-D-xylulose 5-phosphate + H+ + NADPH → 2-C-methyl-D-erythritol 4-phosphate + NADP+  (cytosol)
   Genes: CLOINNGCF_022132425_00670
   Rhea 13717, 13718; KEGG R05688; MetaNetX MNXR97830

5. 2-C-methyl-D-erythritol 4-phosphate cytidylyltransferase (MEPCT), EC 2.7.7.60
   2-C-methyl-D-erythritol 4-phosphate + CTP + H+ → 4-(cytidine 5'-diphospho)-2-C-methyl-D-erythritol + Diphosphate  (cytosol)
   Genes: CLOINNGCF_022132425_11215
   Rhea 13429, 13430; KEGG R05633; MetaNetX MNXR96807

6. 4-(cytidine 5'-diphospho)-2-C-methyl-D-erythritol kinase (CDPMEK), EC 2.7.1.148
   4-(cytidine 5'-diphospho)-2-C-methyl-D-erythritol + ATP → 2-phospho-4-(cytidine 5'-diphospho)-2-C-methyl-D-erythritol + ADP + H+  (cytosol)
   Genes: CLOINNGCF_022132425_02970
   Rhea 18437, 18438; KEGG R05634; MetaNetX MNXR96558

7. 2-C-methyl-D-erythritol 2,4-cyclodiphosphate synthase (MECDPS), EC 4.6.1.12
   2-phospho-4-(cytidine 5'-diphospho)-2-C-methyl-D-erythritol → 2-C-methyl-D-erythritol 2,4-cyclodiphosphate + CMP  (cytosol)
   Genes: CLOINNGCF_022132425_10265
   Rhea 23864, 23865; KEGG R05637; MetaNetX MNXR101424

8. 2C-methyl-D-erythritol 2,4 cyclodiphosphate dehydratase (MECDPDH2)
   2-C-methyl-D-erythritol 2,4-cyclodiphosphate + NADH → 1-hydroxy-2-methyl-2-(E)-butenyl 4-diphosphate + H2O + NAD+  (cytosol)
   Genes: CLOINNGCF_022132425_01355
   MetaNetX MNXR101448

9. 1-hydroxy-2-methyl-2-(E)-butenyl 4-diphosphate reductase (dmpp) (DMPPS), EC 1.17.1.2
   1-hydroxy-2-methyl-2-(E)-butenyl 4-diphosphate + H+ + NADH → Dimethylallyl diphosphate + H2O + NAD+  (cytosol)
   Genes: CLOINNGCF_022132425_00750 or CLOINNGCF_022132425_01375
   MetaNetX MNXR97524

10. Dimethylallyltranstransferase (DMATT), EC 2.5.1.1
   Dimethylallyl diphosphate + Isopentenyl diphosphate → Geranyl diphosphate + Diphosphate  (cytosol)
   Genes: CLOINNGCF_022132425_01125
   Rhea 22408, 22409; KEGG R01658; MetaNetX MNXR97512

11. Geranyltranstransferase (GRTT), EC 2.5.1.10
   Geranyl diphosphate + Isopentenyl diphosphate → Farnesyl diphosphate + Diphosphate  (cytosol)
   Genes: CLOINNGCF_022132425_01125
   Rhea 19361, 19362; KEGG R02003; MetaNetX MNXR99634

12. Octaprenyl pyrophosphate synthase (OCTDPS), EC 2.5.1.90
   Farnesyl diphosphate + 5 Isopentenyl diphosphate → All-trans-Octaprenyl diphosphate + 5 Diphosphate  (cytosol)
   Rhea 27798, 27799; KEGG R09248; MetaNetX MNXR102153

13. Undecaprenyl diphosphate synthase (UDCPDPS), EC 2.5.1.31
   Farnesyl diphosphate + 8 Isopentenyl diphosphate + H+ → 8 Diphosphate + Undecaprenyl diphosphate  (cytosol)
   Genes: CLOINNGCF_022132425_00660
   MetaNetX MNXR105043

14. Isopentenyl-diphosphate D-isomerase (IPDDI), EC 5.3.3.2
   Isopentenyl diphosphate ⇌ Dimethylallyl diphosphate  (cytosol)
   Genes: CLOINNGCF_022132425_01380
   Rhea 23284, 23285; KEGG R01123; MetaNetX MNXR100796

15. 1-hydroxy-2-methyl-2-(E)-butenyl 4-diphosphate reductase (ipdp) (IPDPS), EC 1.17.1.2
   1-hydroxy-2-methyl-2-(E)-butenyl 4-diphosphate + H+ + NADH → H2O + Isopentenyl diphosphate + NAD+  (cytosol)
   Genes: CLOINNGCF_022132425_00750 or CLOINNGCF_022132425_01375
   MetaNetX MNXR100874

16. Thiazole phosphate synthesis (THZPSN)
   ATP + L-Cysteine + 1-deoxy-D-xylulose 5-phosphate + L-Tyrosine → 4-Hydroxy-benzyl alcohol + 4-Methyl-5-(2-phosphoethyl)-thiazole + L-Alanine + AMP + CO2 + H2O + H+ + Diphosphate  (cytosol)
   Genes: CLOINNGCF_022132425_00495 or CLOINNGCF_022132425_03445 or CLOINNGCF_022132425_07240 or CLOINNGCF_022132425_14970
   MetaNetX MNXR104858

17. Thiamine-phosphate diphosphorylase (TMPPP), EC 2.5.1.3
   2-Methyl-4-amino-5-hydroxymethylpyrimidine diphosphate + 4-Methyl-5-(2-phosphoethyl)-thiazole + H+ → Diphosphate + Thiamin monophosphate  (cytosol)
   Genes: CLOINNGCF_022132425_03170
   Rhea 22328, 22329; KEGG R03223; MetaNetX MNXR104908

18. Thiamine-phosphate kinase (TMPK), EC 2.7.4.16
   ATP + Thiamin monophosphate → ADP + Thiamine diphosphate  (cytosol)
   Rhea 15913, 15914; KEGG R00617; MetaNetX MNXR104907

19. Acidphosphatase (THMDP), EC 3.1.3.2
   2 H2O + Thiamine diphosphate → H+ + 2 Phosphate + Thiamin  (cytosol)
   Genes: CLOINNGCF_022132425_10605
   MetaNetX MNXR138860

20. Dihydrofolate synthase (DHFS), EC 6.3.2.12, 6.3.2.17
   ATP + Dihydropteroate + L-Glutamate → ADP + 7,8-Dihydrofolate + H+ + Phosphate  (cytosol)
   Genes: CLOINNGCF_022132425_17420
   Rhea 23584, 23585; KEGG R02237; MetaNetX MNXR140043

21. Dihydrofolate reductase (DHFR), EC 1.5.1.3
   7,8-Dihydrofolate + H+ + NADPH ⇌ NADP+ + 5,6,7,8-Tetrahydrofolate  (cytosol)
   Genes: CLOINNGCF_022132425_00855 or CLOINNGCF_022132425_06910 or CLOINNGCF_022132425_12505
   Rhea 15009, 15010; KEGG R00939; MetaNetX MNXR97401

22. Glutamyl-tRNA synthetase (GLUTRS), EC 6.1.1.17, 6.1.1.24
   ATP + L-Glutamate + TRNA (Glu) → AMP + L-Glutamyl-tRNA(Glu) + Diphosphate  (cytosol)
   Genes: CLOINNGCF_022132425_13050
   KEGG R05578; MetaNetX MNXR100295

23. Glutamyl-tRNA reductase (GLUTRR), EC 1.2.1.70
   L-Glutamyl-tRNA(Glu) + H+ + NADPH → L-Glutamate 1-semialdehyde + NADP+ + TRNA (Glu)  (cytosol)
   Genes: CLOINNGCF_022132425_00185
   KEGG R04109; MetaNetX MNXR100294

24. Glutamate-1-semialdehyde aminotransferase (G1SAT), EC 5.4.3.8
   L-Glutamate 1-semialdehyde ⇌ 5-Amino-4-oxopentanoate  (cytosol)
   Genes: CLOINNGCF_022132425_00205
   Rhea 14265, 14266; KEGG R02272; MetaNetX MNXR99850

25. Porphobilinogen synthase (PPBNGS), EC 4.2.1.24
   2 5-Amino-4-oxopentanoate → 2 H2O + H+ + Porphobilinogen  (cytosol)
   Genes: CLOINNGCF_022132425_00200
   Rhea 24064, 24065; KEGG R00036; MetaNetX MNXR103095

26. O-Phospho-4-hydroxy-L-threonine:2-oxoglutarate aminotransferase (OHPBAT), EC 2.6.1.52
   L-Glutamate + 2-Oxo-3-hydroxy-4-phosphobutanoate ⇌ 2-Oxoglutarate + O-Phospho-4-hydroxy-L-threonine  (cytosol)
   Genes: CLOINNGCF_022132425_02065
   Rhea 16573, 16574; KEGG R05085; MetaNetX MNXR102169

27. 4-Hydroxy-L-threonine synthase (4HTHRS), EC 4.2.3.1
   H2O + O-Phospho-4-hydroxy-L-threonine → 4-Hydroxy-L-threonine + Phosphate  (cytosol)
   Genes: CLOINNGCF_022132425_14415
   Rhea 30659, 30660; KEGG R05086; MetaNetX MNXR95024

28. 4-Hydroxy-L-threonine kinase (4HTHRK), EC 2.7.1
   4-Hydroxy-L-threonine + ATP → ADP + H+ + O-Phospho-4-hydroxy-L-threonine  (cytosol)
   Rhea 28787, 28788; MetaNetX MNXR95023

29. Pyridoxal 5-phosphate synthase (PYDXS), EC 4.3.3.6
   Glyceraldehyde 3-phosphate + L-Glutamine + D-Ribulose 5-phosphate ⇌ L-Glutamate + 3 H2O + H+ + Phosphate + Pyridoxal 5'-phosphate  (cytosol)
   KEGG R07456; MetaNetX MNXR103369

30. Pyridoxal 5-phosphate phosphatase (PYDXPP), EC 3.1.3.74
   H2O + Pyridoxal 5'-phosphate → Phosphate + Pyridoxal  (cytosol)
   Genes: CLOINNGCF_022132425_11160 or CLOINNGCF_022132425_14290 or CLOINNGCF_022132425_14615
   Rhea 20533, 20534; KEGG R00173; MetaNetX MNXR103368

31. S-adenosylmethione:2-demthylmenaquinole methyltransferase (menaquinone 8) (AMMQLT8), EC 2.1.1.163
   2-Demethylmenaquinol 8 + S-Adenosyl-L-methionine → S-Adenosyl-L-homocysteine + H+ + Menaquinol 8  (cytosol)
   Genes: CLOINNGCF_022132425_14990
   Rhea 30063, 30064; MetaNetX MNXR95819

32. L-aspartate oxidase (ASPO5), EC 1.5.99
   L-Aspartate + Fumarate → H+ + Iminoaspartate + Succinate  (cytosol)
   Genes: CLOINNGCF_022132425_15475
   Rhea 30043, 30044; MetaNetX MNXR96093

33. Quinolinate synthase (QULNS), EC 2.5.1.72
   Dihydroxyacetone phosphate + Iminoaspartate → 2 H2O + Phosphate + Quinolinate  (cytosol)
   Genes: CLOINNGCF_022132425_15470
   Rhea 25888, 25889; KEGG R04292; MetaNetX MNXR103400

34. Nicotinate-nucleotide diphosphorylase (carboxylating) (NNDPR), EC 2.4.2.19
   2 H+ + 5-Phospho-alpha-D-ribose 1-diphosphate + Quinolinate → CO2 + Nicotinate D-ribonucleotide + Diphosphate  (cytosol)
   Genes: CLOINNGCF_022132425_15480
   Rhea 12733, 12734; KEGG R03348; MetaNetX MNXR101980

35. 3,4-Dihydroxy-2-butanone-4-phosphate synthase (DB4PS), EC 4.1.99.12
   D-Ribulose 5-phosphate → 3,4-dihydroxy-2-butanone 4-phosphate + Formate  (cytosol)
   Genes: CLOINNGCF_022132425_11715
   KEGG R07281; MetaNetX MNXR97178

36. Riboflavin synthase (RBFSa), EC 2.5.1.78, 2.5.1.9
   4-(1-D-Ribitylamino)-5-aminouracil + 3,4-dihydroxy-2-butanone 4-phosphate → 6,7-Dimethyl-8-(1-D-ribityl)lumazine + 2 H2O + Phosphate  (cytosol)
   Genes: CLOINNGCF_022132425_11710 or CLOINNGCF_022132425_11720
   KEGG R04457; MetaNetX MNXR97501

37. Riboflavin synthase (RBFSb), EC 2.5.1.9
   2 6,7-Dimethyl-8-(1-D-ribityl)lumazine → 4-(1-D-Ribitylamino)-5-aminouracil + Riboflavin C17H20N4O6  (cytosol)
   Genes: CLOINNGCF_022132425_11720
   Rhea 20772, 20773; KEGG R00066; MetaNetX MNXR103430

38. Riboflavin kinase (RBFK), EC 2.7.1.26
   ATP + Riboflavin C17H20N4O6 → ADP + FMN C17H19N4O9P + H+  (cytosol)
   Genes: CLOINNGCF_022132425_01085
   Rhea 14357, 14358; KEGG R00549; MetaNetX MNXR103429

39. FMN adenylyltransferase (FMNAT), EC 2.7.7.2
   ATP + FMN C17H19N4O9P + H+ → FAD + Diphosphate  (cytosol)
   Genes: CLOINNGCF_022132425_01085
   Rhea 17237, 17238; KEGG R00161; MetaNetX MNXR95501

40. FMN reductase (FMNRx2), EC 1.5.1.-, 1.5.1.38, 1.5.1.39
   FMN C17H19N4O9P + H+ + NADPH → Reduced FMN + NADP+  (cytosol)
   Genes: CLOINNGCF_022132425_13245 or CLOINNGCF_022132425_16325
   Rhea 21624, 21625; KEGG R05706; MetaNetX MNXR99597

41. Erythrose 4-phosphate dehydrogenase (E4PD), EC 1.2.1.72
   D-Erythrose 4-phosphate + H2O + NAD+ ⇌ 4-Phospho-D-erythronate + 2 H+ + NADH  (cytosol)
   Rhea 12056, 12057; KEGG R01825; MetaNetX MNXR97842

42. Erythronate 4-phosphate (4per) dehydrogenase (PERD), EC 1.1.1.290
   4-Phospho-D-erythronate + NAD+ ⇌ H+ + NADH + 2-Oxo-3-hydroxy-4-phosphobutanoate  (cytosol)
   Genes: CLOINNGCF_022132425_09985
   Rhea 18829, 18830; KEGG R04210; MetaNetX MNXR102495

43. GDP diphosphokinase (GDPDPK), EC 2.7.6.5
   ATP + GDP → AMP + H+ + Guanosine 3',5'-bis(diphosphate)  (cytosol)
   Genes: CLOINNGCF_022132425_05195
   Rhea 28098, 28099; MetaNetX MNXR100088

44. Guanosine-3',5'-bis(diphosphate) 3'-diphosphatase (PPGPPDP), EC 3.1.7.2
   H2O + Guanosine 3',5'-bis(diphosphate) → GDP + Diphosphate  (cytosol)
   Genes: CLOINNGCF_022132425_05195
   Rhea 14253, 14254; KEGG R00336; MetaNetX MNXR103109

45. GTP cyclohydrolase I (GTPCI), EC 3.5.4.16
   GTP + H2O → 2-Amino-4-hydroxy-6-(erythro-1,2,3-trihydroxypropyl)dihydropteridine triphosphate + Formate + H+  (cytosol)
   Rhea 17473, 17474; KEGG R00424; MetaNetX MNXR100453

46. Dihydroneopterin triphosphate pyrophosphatase (DNTPPA), EC 3.6.1.67
   2-Amino-4-hydroxy-6-(erythro-1,2,3-trihydroxypropyl)dihydropteridine triphosphate + H2O → Dihydroneopterin monophosphate + H+ + Diphosphate  (cytosol)
   Genes: CLOINNGCF_022132425_06550 or CLOINNGCF_022132425_17365
   Rhea 25302, 25303; KEGG R04638; MetaNetX MNXR97680

47. Dihydroneopterin monophosphate dephosphorylase (DNMPPA), EC 3.6.1.-
   Dihydroneopterin monophosphate + H2O → Dihydroneopterin + Phosphate  (cytosol)
   Genes: CLOINNGCF_022132425_06550 or CLOINNGCF_022132425_17365
   Rhea 25306, 25307; KEGG R04621; MetaNetX MNXR126238

48. GTP cyclohydrolase II (25drapp) (GTPCII2), EC 3.5.4.25
   GTP + 3 H2O → 2,5-Diamino-6-(ribosylamino)-4-(3H)-pyrimidinone 5'-phosphate + Formate + 2 H+ + Diphosphate  (cytosol)
   Genes: CLOINNGCF_022132425_11715
   Rhea 23704, 23705; KEGG R00425; MetaNetX MNXR100455

49. Diaminohydroxyphosphoribosylaminopryrimidine deaminase (25drapp) (DHPPDA2), EC 3.5.4.26
   2,5-Diamino-6-(ribosylamino)-4-(3H)-pyrimidinone 5'-phosphate + H2O + H+ → 5-Amino-6-(5'-phosphoribosylamino)uracil + Ammonium  (cytosol)
   Genes: CLOINNGCF_022132425_05510
   Rhea 21868, 21869; KEGG R03459; MetaNetX MNXR97435

50. 5-amino-6-(5-phosphoribosylamino)uracil reductase (APRAUR), EC 1.1.1.193
   5-Amino-6-(5'-phosphoribosylamino)uracil + H+ + NADPH → 5-Amino-6-(5'-phosphoribitylamino)uracil + NADP+  (cytosol)
   Genes: CLOINNGCF_022132425_05510 or CLOINNGCF_022132425_11705
   Rhea 17845, 17846; KEGG R03458; MetaNetX MNXR95898

51. Pyrimidine phosphatase (PMDPHT), EC 3.1.3.-, 3.1.3.104
   5-Amino-6-(5'-phosphoribitylamino)uracil + H2O → 4-(1-D-Ribitylamino)-5-aminouracil + Phosphate  (cytosol)
   Genes: CLOINNGCF_022132425_12055
   Rhea 25197, 25198; KEGG R07280; MetaNetX MNXR96145

52. GTP diphosphokinase (GTPDPK), EC 2.7.6.5
   ATP + GTP → AMP + Guanosine 3'-diphosphate 5'-triphosphate + H+  (cytosol)
   Genes: CLOINNGCF_022132425_01090 or CLOINNGCF_022132425_05195
   Rhea 22088, 22089; KEGG R00429; MetaNetX MNXR100457

53. Guanosine-5'-triphosphate,3'-diphosphate diphosphatase (GTPDPDP), EC 3.6.1.11, 3.6.1.40
   Guanosine 3'-diphosphate 5'-triphosphate + H2O → H+ + Phosphate + Guanosine 3',5'-bis(diphosphate)  (cytosol)
   Rhea 13073, 13074; KEGG R03409; MetaNetX MNXR100099

54. Hydroxyethylthiazole kinase (HETZK), EC 2.7.1.50
   4-Methyl-5-(2-hydroxyethyl)-thiazole + ATP → 4-Methyl-5-(2-phosphoethyl)-thiazole + ADP + H+  (cytosol)
   Genes: CLOINNGCF_022132425_03175 or CLOINNGCF_022132425_07240
   Rhea 24212, 24213; KEGG R04448; MetaNetX MNXR100611

55. Hydroxymethylpyrimidine kinase (ATP) (HMPK1), EC 2.7.1.49
   4-Amino-5-hydroxymethyl-2-methylpyrimidine + ATP → 4-Amino-2-methyl-5-phosphomethylpyrimidine + ADP + H+  (cytosol)
   Genes: CLOINNGCF_022132425_18175
   MetaNetX MNXR143164

56. Phosphomethylpyrimidine kinase (PMPK), EC 2.7.4.7
   4-Amino-2-methyl-5-phosphomethylpyrimidine + ATP → 2-Methyl-4-amino-5-hydroxymethylpyrimidine diphosphate + ADP  (cytosol)
   Genes: CLOINNGCF_022132425_01775 or CLOINNGCF_022132425_18175
   MetaNetX MNXR143305

57. 2-Methyl-4-amino-5-hydroxymethylpyrimidine diphosphatase (2MAHMP)
   2-Methyl-4-amino-5-hydroxymethylpyrimidine diphosphate + H2O → 4-Amino-2-methyl-5-phosphomethylpyrimidine + H+ + Phosphate  (cytosol)
   Genes: CLOINNGCF_022132425_11160 or CLOINNGCF_022132425_12060
   MetaNetX MNXR142616

58. Isochorismate synthase (ICHORS), EC 5.4.4.2
   Chorismate ⇌ Isochorismate  (cytosol)
   Rhea 18985, 18986; KEGG R01717; MetaNetX MNXR100784

59. Isochorismatase (ICHORT), EC 3.3.2.1
   H2O + Isochorismate → 2,3-Dihydro-2,3-dihydroxybenzoate + Pyruvate  (cytosol)
   Genes: CLOINNGCF_022132425_07805 or CLOINNGCF_022132425_08325 or CLOINNGCF_022132425_11975
   Rhea 11112, 11113; KEGG R03037; MetaNetX MNXR100785

60. 2,3-dihydro-2,3-dihydroxybenzoate dehydrogenase (DHBD), EC 1.3.1.28
   2,3-Dihydro-2,3-dihydroxybenzoate + NAD+ ⇌ 2,3-Dihydroxybenzoate + H+ + NADH  (cytosol)
   Genes: CLOINNGCF_022132425_13930
   Rhea 23824, 23825; KEGG R01505; MetaNetX MNXR97368

61. L threonine kinase (LTHRK), EC 2.7.1.177
   ATP + L-Threonine → ADP + H+ + L-Threonine O-3-phosphate  (cytosol)
   Genes: CLOINNGCF_022132425_07475 or CLOINNGCF_022132425_07595
   Rhea 33707, 33708; KEGG R06531; MetaNetX MNXR101251

62. 3-methyl-2-oxobutanoate hydroxymethyltransferase (MOHMT), EC 2.1.2.11
   3-Methyl-2-oxobutanoate + H2O + 5,10-Methylenetetrahydrofolate → 2-Dehydropantoate + 5,6,7,8-Tetrahydrofolate  (cytosol)
   Rhea 11824, 11825; KEGG R01226; MetaNetX MNXR101702

63. 2-dehydropantoate 2-reductase (DPR), EC 1.1.1.169
   2-Dehydropantoate + H+ + NADPH → NADP+ + (R)-Pantoate  (cytosol)
   Genes: CLOINNGCF_022132425_04430 or CLOINNGCF_022132425_19060
   Rhea 16233, 16234; KEGG R02472; MetaNetX MNXR97779

64. NAD diphosphatase (NADDP), EC 3.6.1.22, 3.6.1.9
   H2O + NAD+ → AMP + 2 H+ + NMN  (cytosol)
   Genes: CLOINNGCF_022132425_17815
   Rhea 11800, 11801; KEGG R00103; MetaNetX MNXR101861

65. Nicotinamide-nucleotide adenylyltransferase (NMNAT), EC 2.7.7.1, 2.7.7.18
   ATP + H+ + NMN → NAD+ + Diphosphate  (cytosol)
   Genes: CLOINNGCF_022132425_00340
   Rhea 21360, 21361; KEGG R00137; MetaNetX MNXR95841

66. NAD kinase (NADK), EC 2.7.1.23
   ATP + NAD+ → ADP + H+ + NADP+  (cytosol)
   Genes: CLOINNGCF_022132425_03470
   Rhea 18629, 18630; KEGG R00104; MetaNetX MNXR101882

67. NAD synthase (nh3) (NADS1), EC 6.3.1.5, 6.3.5.1
   ATP + Deamino-NAD+ + Ammonium → AMP + H+ + NAD+ + Diphosphate  (cytosol)
   Genes: CLOINNGCF_022132425_05540
   Rhea 21188, 21189; KEGG R00189; MetaNetX MNXR101897

68. Naphthoate synthase (NPHS), EC 4.1.3.36
   O-Succinylbenzoyl-CoA → CoA + 1,4-Dihydroxy-2-naphthoate  (cytosol)
   Genes: CLOINNGCF_022132425_16830
   Rhea 15525, 15526; KEGG R04150; MetaNetX MNXR102012

69. Pantothenate kinase (PNTK), EC 2.7.1.33
   ATP + (R)-Pantothenate → D-4'-Phosphopantothenate + ADP + H+  (cytosol)
   Genes: CLOINNGCF_022132425_10195 or CLOINNGCF_022132425_13840
   Rhea 16373, 16374; KEGG R03018; MetaNetX MNXR103050

70. Phosphopantothenate-cysteine ligase (PPNCL2), EC 6.3.2.5
   D-4'-Phosphopantothenate + CTP + L-Cysteine → N-((R)-4-Phosphopantothenoyl)-L-cysteine + CMP + H+ + Diphosphate  (cytosol)
   Genes: CLOINNGCF_022132425_13845
   Rhea 19397, 19398; KEGG R04231; MetaNetX MNXR103119

71. Phosphopantothenoylcysteine decarboxylase (PPCDC), EC 4.1.1.36
   N-((R)-4-Phosphopantothenoyl)-L-cysteine + H+ → CO2 + Pantetheine 4'-phosphate  (cytosol)
   Genes: CLOINNGCF_022132425_13845
   Rhea 16793, 16794; KEGG R03269; MetaNetX MNXR103098

72. Pantetheine-phosphate adenylyltransferase (PTPATi), EC 2.7.7.3
   ATP + H+ + Pantetheine 4'-phosphate → Dephospho-CoA + Diphosphate  (cytosol)
   Genes: CLOINNGCF_022132425_00090
   Rhea 19801, 19802; KEGG R03035; MetaNetX MNXR95892

73. Dephospho-CoA kinase (DPCOAK), EC 2.7.1.24
   ATP + Dephospho-CoA → ADP + CoA + H+  (cytosol)
   Genes: CLOINNGCF_022132425_08500
   Rhea 18245, 18246; KEGG R00130; MetaNetX MNXR97762

74. Ribosylnicotinamide kinase (RNMK), EC 2.7.1.22
   ATP + N Ribosylnicotinamide → ADP + H+ + NMN  (cytosol)
   Rhea 14017, 14018; KEGG R02324; MetaNetX MNXR104069

75. Uroporphyrinogen-III synthase (UPP3S), EC 4.2.1.75
   Hydroxymethylbilane → H2O + Uroporphyrinogen III  (cytosol)
   Genes: CLOINNGCF_022132425_00195
   Rhea 18965, 18966; KEGG R03165; MetaNetX MNXR105139

76. Uroporphyrinogen methyltransferase (UPP3MT), EC 2.1.1.107
   2 S-Adenosyl-L-methionine + Uroporphyrinogen III → 2 S-Adenosyl-L-homocysteine + Dihydrosirohydrochlorin + H+  (cytosol)
   Genes: CLOINNGCF_022132425_00195 or CLOINNGCF_022132425_00210
   Rhea 32459, 32460; KEGG R03194; MetaNetX MNXR105137

77. Sirohydrochlorin dehydrogenase (NAD) (SHCHD2), EC 1.3.1.76
   Dihydrosirohydrochlorin + NAD+ → H+ + NADH + Sirohydrochlorin  (cytosol)
   Genes: CLOINNGCF_022132425_00210
   Rhea 15613, 15614; KEGG R03947; MetaNetX MNXR104373

78. Sirohydrochlorin ferrochelatase (SHCHF), EC 4.99.1.4
   Fe2+ + Sirohydrochlorin → 3 H+ + Siroheme  (cytosol)
   Genes: CLOINNGCF_022132425_00210
   Rhea 24360, 24361; KEGG R02864; MetaNetX MNXR104375

79. Uroporphyrinogen decarboxylase (uroporphyrinogen III) (UPPDC1), EC 4.1.1.37
   4 H+ + Uroporphyrinogen III → 4 CO2 + Coproporphyrinogen III  (cytosol)
   Genes: CLOINNGCF_022132425_17610
   Rhea 19865, 19866; KEGG R03197; MetaNetX MNXR105140

80. Coproporphyrinogen oxidase (O2 required) (CPPPGO), EC 1.3.3.3
   Coproporphyrinogen III + 2 H+ + O2 → 2 CO2 + 2 H2O + Protoporphyrinogen IX  (cytosol)
   Genes: CLOINNGCF_022132425_00735
   Rhea 18257, 18258; KEGG R03220; MetaNetX MNXR96880

81. Protoporphyrinogen oxidase (aerobic) (PPPGO), EC 1.3.3.4
   1.5 O2 + Protoporphyrinogen IX → 3 H2O + Protoporphyrin  (cytosol)
   Genes: CLOINNGCF_022132425_08650 or CLOINNGCF_022132425_13260
   MetaNetX MNXR103128

82. Ferrochelatase (FCLT), EC 4.99.1.1
   Fe2+ + Protoporphyrin → 2 H+ + Protoheme  (cytosol)
   Rhea 22584, 22585; KEGG R00310; MetaNetX MNXR99471

83. Protoporphyrinogen oxidase (anaerobic) (PPPGO3), EC 1.3.3.4
   3 Fumarate + Protoporphyrinogen IX → Protoporphyrin + 3 Succinate  (cytosol)
   Genes: CLOINNGCF_022132425_13260
   MetaNetX MNXR103130

Genes: CLOINNGCF_022132425_11160, CLOINNGCF_022132425_12060, CLOINNGCF_022132425_14415, CLOINNGCF_022132425_05395, CLOINNGCF_022132425_12885, CLOINNGCF_022132425_14990, CLOINNGCF_022132425_05510, CLOINNGCF_022132425_11705, CLOINNGCF_022132425_15475, CLOINNGCF_022132425_02970, CLOINNGCF_022132425_00735, CLOINNGCF_022132425_11715, CLOINNGCF_022132425_13930, CLOINNGCF_022132425_00855, CLOINNGCF_022132425_06910, CLOINNGCF_022132425_12505, CLOINNGCF_022132425_17420, CLOINNGCF_022132425_01125, CLOINNGCF_022132425_00750, CLOINNGCF_022132425_01375, CLOINNGCF_022132425_06550, CLOINNGCF_022132425_17365, CLOINNGCF_022132425_08500, CLOINNGCF_022132425_04430, CLOINNGCF_022132425_19060, CLOINNGCF_022132425_00670, CLOINNGCF_022132425_01130, CLOINNGCF_022132425_01085, CLOINNGCF_022132425_13245, CLOINNGCF_022132425_16325, CLOINNGCF_022132425_00205, CLOINNGCF_022132425_05195, CLOINNGCF_022132425_00185, CLOINNGCF_022132425_13050, CLOINNGCF_022132425_01090, CLOINNGCF_022132425_03175, CLOINNGCF_022132425_07240, CLOINNGCF_022132425_18175, CLOINNGCF_022132425_07805, CLOINNGCF_022132425_08325, CLOINNGCF_022132425_11975, CLOINNGCF_022132425_01380, CLOINNGCF_022132425_07475, CLOINNGCF_022132425_07595, CLOINNGCF_022132425_01355, CLOINNGCF_022132425_10265, CLOINNGCF_022132425_11215, CLOINNGCF_022132425_17815, CLOINNGCF_022132425_03470, CLOINNGCF_022132425_05540, CLOINNGCF_022132425_00340, CLOINNGCF_022132425_15480, CLOINNGCF_022132425_16830, CLOINNGCF_022132425_02065, CLOINNGCF_022132425_09985, CLOINNGCF_022132425_12055, CLOINNGCF_022132425_01775, CLOINNGCF_022132425_10195, CLOINNGCF_022132425_13840, CLOINNGCF_022132425_00200, CLOINNGCF_022132425_13845, CLOINNGCF_022132425_08650, CLOINNGCF_022132425_13260, CLOINNGCF_022132425_00090, CLOINNGCF_022132425_14290, CLOINNGCF_022132425_14615, CLOINNGCF_022132425_15470, CLOINNGCF_022132425_11710, CLOINNGCF_022132425_11720, CLOINNGCF_022132425_00210, CLOINNGCF_022132425_10605, CLOINNGCF_022132425_00495, CLOINNGCF_022132425_03445, CLOINNGCF_022132425_14970, CLOINNGCF_022132425_03170, CLOINNGCF_022132425_00660, CLOINNGCF_022132425_00195, CLOINNGCF_022132425_17610